One subsystem of Pichia pastoris (opencobra/cobratoolbox), a genome-scale metabolic model of Komagataella pastoris: 43 reactions and 23 genes.

- Glycerone phosphate_C3H7O6P + NADH_C21H29N7O14P2 + H+_H → NAD+_C21H28N7O14P2 + sn-Glycerol 3-phosphate_C3H9O6P in the cytoplasm. sn-Glycerol-3-phosphate:NAD+ 2-oxidoreductase, encoded by PAS_chr2-2_0111.
- sn-Glycerol 3-phosphate_C3H9O6P + CDP-diacylglycerol_C14H19N3O15P2R2 → CMP_C9H14N3O8P + Phosphatidylglycerophosphate_C8H14O13P2R2 in the cytoplasm. CDP-diacylglycerol:sn-glycerol-3-phosphate 3-phosphatidyltransferase, encoded by PAS_chr1-3_0238.
- L-Serine_C3H7NO3 + CDP-diacylglycerol_C14H19N3O15P2R2 ⇌ CMP_C9H14N3O8P + Phosphatidylserine_C8H12NO10PR2 in the cytoplasm. CDP-diacylglycerol:L-serine 3-phosphatidyltransferase, encoded by PAS_chr1-1_0420.
- Phosphatidylserine_C8H12NO10PR2 → CO2_CO2 + Phosphatidylethanolamine_C7H12NO8PR2 in the cytoplasm. Phsophatidyl-L-serine carboxy-lyase, encoded by PAS_chr1-4_0019.
- S-Adenosyl-L-methionine_C15H22N6O5S + Phosphatidylethanolamine_C7H12NO8PR2 → S-Adenosyl-L-homocysteine_C14H20N6O5S + Phosphatidyl-N-methylethanolamine_C8H14NO8PR2 in the cytoplasm. S-Adenosyl-L-methionine:phosphatidylethanolamine N-methyltransferase, encoded by PAS_chr1-4_0093.
- S-Adenosyl-L-methionine_C15H22N6O5S + Phosphatidyl-N-methylethanolamine_C8H14NO8PR2 → S-Adenosyl-L-homocysteine_C14H20N6O5S + Phosphatidyl-N-dimethylethanolamine_C9H16NO8PR2 in the cytoplasm. S-Adenosyl-L-methionine:phosphatidylethanolamine N-methyltransferase, encoded by PAS_chr1-4_0093.
- S-Adenosyl-L-methionine_C15H22N6O5S + Phosphatidyl-N-dimethylethanolamine_C9H16NO8PR2 → S-Adenosyl-L-homocysteine_C14H20N6O5S + Phosphatidylcholine_C10H18NO8PR2 in the cytoplasm. S-Adenosyl-L-methionine:phosphatidyl-N-methylethanolamine N-methyltransferase, encoded by PAS_chr1-4_0093.
- H2O_H2O + Phosphatidylcholine_C10H18NO8PR2 → 0.1265 (9Z,12Z,15Z)-Octadecatrienoic acid_C18H30O2 + 0.167 Hexadecanoic acid_C16H32O2 + 0.0305 Octadecanoic acid_C18H36O2 + 0.3415 (9Z)-Octadecenoic acid_C18H34O2 + 0.293 (9Z,12Z)-Octadecadienoic acid_C18H32O2 + 1-Acyl-sn-glycero-3-phosphocholine_C9H20NO7PR in the cytoplasm. 1-Acyl-sn-glycero-3-phosphocholine acylhydrolase, encoded by PAS_chr4_0153.
- 0.167 Palmitoyl-CoA_C37H66N7O17P3S + 0.3415 (9Z)-Octadecenoyl-CoA_C39H68N7O17P3S + 0.293 (9Z,12Z)-Octadecadienoyl-CoA_C39H66N7O17P3S + 0.1265 (9Z,12Z,15Z)-Octadecatrienoyl-CoA_C39H64N7O17P3S + 0.0305 Stearoyl-CoA_C39H70N7O17P3S + 1-Acyl-sn-glycero-3-phosphocholine_C9H20NO7PR → CoA_C21H36N7O16P3S + Phosphatidylcholine_C10H18NO8PR2 in the cytoplasm. Acyl-CoA:1-acyl-sn-glycero-3-phosphocholine O-acyltransferase, encoded by PAS_chr3_0271.
- 0.167 Palmitoyl-CoA_C37H66N7O17P3S + 0.3415 (9Z)-Octadecenoyl-CoA_C39H68N7O17P3S + 0.293 (9Z,12Z)-Octadecadienoyl-CoA_C39H66N7O17P3S + 0.1265 (9Z,12Z,15Z)-Octadecatrienoyl-CoA_C39H64N7O17P3S + 0.0305 Stearoyl-CoA_C39H70N7O17P3S + 1-Acyl-sn-glycero-3-phosphoglycerol_C7H14O9PR ⇌ CoA_C21H36N7O16P3S + Phosphatidylglycerol_C8H13O10PR2 in the cytoplasm. acyl-CoA:1-acyl-sn-glycero-3-phosphoglycerol O-acyltransferase, no gene assigned.
- CDP-diacylglycerol_C14H19N3O15P2R2 + Phosphatidylglycerol_C8H13O10PR2 → CMP_C9H14N3O8P + Cardiolipin_C13H18O17P2R4 in the cytoplasm. CDP-diacylglycerol:phosphatidylglycerol 3-phosphatidyltransferase, encoded by PAS_chr3_0570.
- H2O_H2O + Cardiolipin_C13H18O17P2R4 → 0.1265 (9Z,12Z,15Z)-Octadecatrienoic acid_C18H30O2 + 0.167 Hexadecanoic acid_C16H32O2 + 0.0305 Octadecanoic acid_C18H36O2 + 0.3415 (9Z)-Octadecenoic acid_C18H34O2 + 0.293 (9Z,12Z)-Octadecadienoic acid_C18H32O2 + Monolysocardiolipin_C12H19O16P2R3 in the cytoplasm. cardiolipin acylhydrolase, encoded by PAS_chr2-1_0786.
- 0.167 Palmitoyl-CoA_C37H66N7O17P3S + 0.3415 (9Z)-Octadecenoyl-CoA_C39H68N7O17P3S + 0.293 (9Z,12Z)-Octadecadienoyl-CoA_C39H66N7O17P3S + 0.1265 (9Z,12Z,15Z)-Octadecatrienoyl-CoA_C39H64N7O17P3S + 0.0305 Stearoyl-CoA_C39H70N7O17P3S + Monolysocardiolipin_C12H19O16P2R3 → CoA_C21H36N7O16P3S + Cardiolipin_C13H18O17P2R4 in the cytoplasm. monolysocardiolipin acyltransferase, encoded by PAS_chr3_0845.
- H2O_H2O + Phosphatidylglycerol_C8H13O10PR2 → sn-Glycerol 3-phosphate_C3H9O6P + 1,2-Diacyl-sn-glycerol_C5H6O5R2 in the cytoplasm. Phosphatidylglycerol cholinephosphohydrolase, encoded by PAS_chr4_0700.
- sn-Glycerol 3-phosphate_C3H9O6P + 1-Acyl-sn-glycerol 3-phosphate_C4H8O7PR → Orthophosphate_H3PO4 + 1-Acyl-sn-glycero-3-phosphoglycerol_C7H14O9PR in the cytoplasm. 1-acyl-sn-glycero-3-phosphoglycerol O-acyltransferase, no gene assigned.
- 1,2-Diacyl-sn-glycerol_C5H6O5R2 + CDP-ethanolamine_C11H20N4O11P2 → CMP_C9H14N3O8P + Phosphatidylethanolamine_C7H12NO8PR2 in the cytoplasm. CDPethanolamine:1,2-diacylglycerol ethanolaminephosphotransferase, encoded by PAS_chr2-2_0357.
- H2O_H2O + Phosphatidylethanolamine_C7H12NO8PR2 → 0.1265 (9Z,12Z,15Z)-Octadecatrienoic acid_C18H30O2 + 0.167 Hexadecanoic acid_C16H32O2 + 0.0305 Octadecanoic acid_C18H36O2 + 0.3415 (9Z)-Octadecenoic acid_C18H34O2 + 0.293 (9Z,12Z)-Octadecadienoic acid_C18H32O2 + 1-Acyl-sn-glycero-3-phosphoethanolamine_C6H13NO7PR in the cytoplasm. Phosphatidylethanolamine 2-acylhydrolase, encoded by PAS_chr4_0153.
- 0.167 Palmitoyl-CoA_C37H66N7O17P3S + 0.3415 (9Z)-Octadecenoyl-CoA_C39H68N7O17P3S + 0.293 (9Z,12Z)-Octadecadienoyl-CoA_C39H66N7O17P3S + 0.1265 (9Z,12Z,15Z)-Octadecatrienoyl-CoA_C39H64N7O17P3S + 0.0305 Stearoyl-CoA_C39H70N7O17P3S + 1-Acyl-sn-glycero-3-phosphoethanolamine_C6H13NO7PR → CoA_C21H36N7O16P3S + Phosphatidylethanolamine_C7H12NO8PR2 in the cytoplasm. Acyl-CoA:1-acyl-sn-glycero-3-phosphoethanolamine O-acyltransferase, encoded by PAS_chr3_0271.
- H2O_H2O + Phosphatidylethanolamine_C7H12NO8PR2 → Ethanolamine phosphate_C2H8NO4P + 1,2-Diacyl-sn-glycerol_C5H6O5R2 in the cytoplasm. Phosphatidylethanolamine ethanolaminephosphohydrolase, encoded by PAS_chr4_0700.
- CTP_C9H16N3O14P3 + Ethanolamine phosphate_C2H8NO4P → Diphosphate_P2H4O7 + CDP-ethanolamine_C11H20N4O11P2 in the cytoplasm. CTP:ethanolamine-phosphate cytidylyltransferase, encoded by PAS_chr4_0408.
- CTP_C9H16N3O14P3 + 1,2-Diacyl-sn-glycerol 3-phosphate_C5H7O8PR2 ⇌ Diphosphate_P2H4O7 + CDP-diacylglycerol_C14H19N3O15P2R2 in the cytoplasm. CTP:phosphatidate cytidyltransferase, encoded by PAS_chr2-2_0044.
- 1,2-Diacyl-sn-glycerol_C5H6O5R2 + CDP-choline_C14H26N4O11P2 → CMP_C9H14N3O8P + Phosphatidylcholine_C10H18NO8PR2 in the cytoplasm. CDP-choline:1,2-diacyl-sn-glycerol cholinephosphotransferase, no gene assigned.
- H2O_H2O + Phosphatidylcholine_C10H18NO8PR2 → 1,2-Diacyl-sn-glycerol_C5H6O5R2 + Choline phosphate_C5H15NO4P in the cytoplasm. Phosphatidylcholine cholinephosphohydrolase, encoded by PAS_chr4_0700.
- H2O_H2O + 1-Phosphatidyl-D-myo-inositol_C11H17O13PR2 ⇌ 1,2-Diacyl-sn-glycerol_C5H6O5R2 + Inositol 1-phosphate_C6H13O9P in the cytoplasm. 1-Phosphatidyl-D-myo-inositol inositolphosphohydrolase, encoded by PAS_chr4_0700.
- S-Adenosyl-L-methionine_C15H22N6O5S + 1,2-Diacyl-sn-glycerol_C5H6O5R2 → 5'-Methylthioadenosine_C11H15N5O3S + Diacylglycerylhomoserine_C9H13NO7R2 in the cytoplasm. S-adenosyl-L-methionine:1,2-diacyl-sn-glycerol 3-amino-3-carboxypropyltransferase, encoded by PAS_chr2-2_0286.
- CTP_C9H16N3O14P3 + Choline phosphate_C5H15NO4P → Diphosphate_P2H4O7 + CDP-choline_C14H26N4O11P2 in the cytoplasm. CTP:choline-phosphate cytidylyltransferase, encoded by PAS_chr2-2_0401.
- H2O_H2O + Phosphatidylcholine_C10H18NO8PR2 → Choline_C5H14NO + 1,2-Diacyl-sn-glycerol 3-phosphate_C5H7O8PR2 in the cytoplasm. Phosphatidylcholine phosphatidohydrolase, encoded by PAS_chr3_0646.
- ATP_C10H16N5O13P3 + Choline_C5H14NO → ADP_C10H15N5O10P2 + Choline phosphate_C5H15NO4P in the cytoplasm. ATP:choline phosphotransferase, encoded by PAS_chr1-4_0390.
- H2O_H2O + 1,2-Diacyl-sn-glycerol 3-phosphate_C5H7O8PR2 → Orthophosphate_H3PO4 + 1,2-Diacyl-sn-glycerol_C5H6O5R2 in the cytoplasm. 1,2-Diacyl-sn-glycerol 3-phosphate phosphohydrolase, no gene assigned.
- H2O_H2O + Phosphatidylethanolamine_C7H12NO8PR2 → Ethanolamine_C2H7NO + 1,2-Diacyl-sn-glycerol 3-phosphate_C5H7O8PR2 in the cytoplasm. Phosphatidylethanolamine phosphatidohydrolase, encoded by PAS_chr3_0646.
- ATP_C10H16N5O13P3 + Ethanolamine_C2H7NO → ADP_C10H15N5O10P2 + Ethanolamine phosphate_C2H8NO4P in the cytoplasm. ATP:ethanolamine O-phosphotransferase, encoded by PAS_chr1-4_0390.
- H2O_H2O + 1-Acyl-sn-glycero-3-phosphoethanolamine_C6H13NO7PR → 0.1265 (9Z,12Z,15Z)-Octadecatrienoic acid_C18H30O2 + 0.167 Hexadecanoic acid_C16H32O2 + 0.0305 Octadecanoic acid_C18H36O2 + 0.3415 (9Z)-Octadecenoic acid_C18H34O2 + 0.293 (9Z,12Z)-Octadecadienoic acid_C18H32O2 + sn-glycero-3-Phosphoethanolamine_C5H14NO6P in the cytoplasm. 1-Acyl-sn-glycero-3-phosphoethanolamine aldehydohydrolase, encoded by PAS_chr4_0153.
- H2O_H2O + sn-glycero-3-Phosphoethanolamine_C5H14NO6P → Ethanolamine_C2H7NO + sn-Glycerol 3-phosphate_C3H9O6P in the cytoplasm. sn-Glycero-3-phosphoethanolamine glycerophosphohydrolase, encoded by PAS_chr3_0305.
- H2O_H2O + 1-Acyl-sn-glycero-3-phosphocholine_C9H20NO7PR → 0.1265 (9Z,12Z,15Z)-Octadecatrienoic acid_C18H30O2 + 0.167 Hexadecanoic acid_C16H32O2 + 0.0305 Octadecanoic acid_C18H36O2 + 0.3415 (9Z)-Octadecenoic acid_C18H34O2 + 0.293 (9Z,12Z)-Octadecadienoic acid_C18H32O2 + sn-glycero-3-Phosphocholine_C8H21NO6P in the cytoplasm. 1-Acyl-sn-glycero-3-phosphocholine acylhydrolase, no gene assigned.
- H2O_H2O + sn-glycero-3-Phosphocholine_C8H21NO6P → Choline_C5H14NO + sn-Glycerol 3-phosphate_C3H9O6P in the cytoplasm. sn-Glycero-3-phosphocholine glycerophosphohydrolase, encoded by PAS_chr3_0305.
- H2O_H2O + Phosphatidylglycerophosphate_C8H14O13P2R2 → Orthophosphate_H3PO4 + Phosphatidylglycerol_C8H13O10PR2 in the cytoplasm. Phosphatidylglycerophosphate phosphohydrolase, no gene assigned.
- Glycerone phosphate_C3H7O6P + 0.167 Palmitoyl-CoA_C37H66N7O17P3S + 0.3415 (9Z)-Octadecenoyl-CoA_C39H68N7O17P3S + 0.293 (9Z,12Z)-Octadecadienoyl-CoA_C39H66N7O17P3S + 0.1265 (9Z,12Z,15Z)-Octadecatrienoyl-CoA_C39H64N7O17P3S + 0.0305 Stearoyl-CoA_C39H70N7O17P3S → CoA_C21H36N7O16P3S + Acylglycerone phosphate_C4H6O7PR in the cytoplasm. Acyl-CoA:glycerone-phosphate O-acyltransferase, encoded by PAS_chr1-3_0081 or PAS_chr3_0073.
- H+_H + NADPH_C21H30N7O17P3 + Acylglycerone phosphate_C4H6O7PR → NADP+_C21H29N7O17P3 + 1-Acyl-sn-glycerol 3-phosphate_C4H8O7PR in the cytoplasm. 1-acylglycerone phosphate reductase, no gene assigned.
- Phosphatidylserine_C8H12NO10PR2 → Phosphatidylethanolamine_C7H12NO8PR2 + CO2_CO2 in the Golgi apparatus. Phsophatidyl-L-serine carboxy-lyase, encoded by PAS_chr3_1127.
- Phosphatidylserine_C8H12NO10PR2 → Phosphatidylethanolamine_C7H12NO8PR2 + CO2_CO2 in the vacuole. Phsophatidyl-L-serine carboxy-lyase, encoded by PAS_chr3_1127.
- Phosphatidylserine_C8H12NO10PR2 → CO2_CO2 + Phosphatidylethanolamine_C7H12NO8PR2 in the mitochondria. Phsophatidyl-L-serine carboxy-lyase, encoded by PAS_chr1-4_0019.
- H+_H + NADH_C21H29N7O14P2 + Glycerone phosphate_C3H7O6P → NAD+_C21H28N7O14P2 + sn-Glycerol 3-phosphate_C3H9O6P in the mitochondria. sn-Glycerol-3-phosphate:NAD+ 2-oxidoreductase, encoded by PAS_chr2-2_0111.
- FAD_C27H33N9O15P2 + sn-Glycerol 3-phosphate_C3H9O6P → FADH2_C27H35N9O15P2 + Glycerone phosphate_C3H7O6P in the mitochondria. sn-Glycerol-3-phosphate:(acceptor) 2-oxidoreductase, encoded by PAS_chr3_0579.

Subsystem: Glycerophospholipid metabolism